Glycine and Serine Metabolism in an organism or community that the file does not name
Subsystem of D_formicigenerans (behzadk/ParaGEM), a genome-scale metabolic model of an organism or community that the file does not name. It holds 9 reactions and 12 genes.
The model file names no subsystems; reactions are grouped by the subsystem or pathway that their identifiers have in BiGG, VMH, KEGG or MetaCyc, so a group may be only a fragment of its pathway.

1. D-serine dehydrogenase (DSERDHr)
   NADP+ + D-Serine ⇌ 2-Aminomalonate semialdehyde + H+ + NADPH  (cytosol)

2. L-serine dehydrogenase (LSERDHr), EC 1.1.1.276
   NADP+ + L-Serine ⇌ 2-Aminomalonate semialdehyde + H+ + NADPH  (cytosol)
   Genes: EDR47099_1

3. Glycerate kinase (GLYCK2), EC 2.7.1.31
   ATP + (R)-Glycerate → D-Glycerate 2-phosphate + ADP + H+  (cytosol)
   Genes: EDR47009_1

4. Phosphoglycerate dehydrogenase (PGCD), EC 1.1.1.95
   3-Phospho-D-glycerate + NAD+ → 3-Phosphohydroxypyruvate + H+ + NADH  (cytosol)
   Genes: EDR47943_1 or EDR48302_1

5. Phosphoserine transaminase (PSERT), EC 2.6.1.52
   3-Phosphohydroxypyruvate + L-Glutamate → 2-Oxoglutarate + O-Phospho-L-serine  (cytosol)
   Genes: EDR47944_1

6. Phosphoserine phosphatase (L-serine) (PSP_L), EC 3.1.3.3
   H2O + O-Phospho-L-serine → Phosphate + L-Serine  (cytosol)
   Genes: EDR46962_1

7. Glycine hydroxymethyltransferase, reversible (GHMT2r), EC 2.1.2.1
   L-Serine + 5,6,7,8-Tetrahydrofolate ⇌ Glycine + H2O + 5,10-Methylenetetrahydrofolate  (cytosol)
   Genes: EDR46915_1 or EDR47809_1

8. Glycine C-acetyltransferase (GLYAT), EC 2.3.1.37
   Acetyl-CoA + Glycine ⇌ L-2-Amino-3-oxobutanoate + CoA  (cytosol)

9. L-serine deaminase (SERD_L), EC 4.3.1.19
   L-Serine → Ammonium + Pyruvate  (cytosol)
   Genes: EDR46986_1 or (EDR46923_1 and EDR47456_1) or (EDR47455_1 and EDR47456_1)